Aliivibrio_salmonicida_A_A32_bc76_testmultiplegenomes (TheMEMOLab/SalmonMicrobialGenomeAtlas_SMGA): Methane metabolism
Organism: Aliivibrio salmonicida
3 reactions and 2 genes.

- Coenzyme F420 [cytosol] + Hydrogen [cytosol] + 2 H+ [cytosol] => Reduced coenzyme F420 [cytosol] + 2 H+ [extracellular space]. Coenzyme F420 hydrogenase, encoded by Aliivibrio_salmonicida_A_A32_bc76__testmultiplegenomes.RAST.CDS.1494.
- hydroxymethylglutathione + NAD+ <=> S-formylglutathionate(1-) + H+ + NADH in the cytosol. formaldehyde dehydrogenase (EC 1.1.1, 1.1.1.284), encoded by Aliivibrio_salmonicida_A_A32_bc76__testmultiplegenomes.RAST.CDS.631.
- S-(hydroxymethyl)glutathione(1-) + NADP+ <=> S-formylglutathionate(1-) + H+ + NADPH in the cytosol. S-(hydroxymethyl)glutathione:NADP+ oxidoreductase, encoded by Aliivibrio_salmonicida_A_A32_bc76__testmultiplegenomes.RAST.CDS.631.